Purine catabolism in Escherichia coli 042
Subsystem of Escherichia coli 042 (maitevs/proyecto_redes), a genome-scale metabolic model of Escherichia coli 042. It holds 6 reactions and 14 genes.
The model file names no subsystems; reactions are grouped by the subsystem or pathway that their identifiers have in BiGG, VMH, KEGG or MetaCyc, so a group may be only a fragment of its pathway.

reaction | equation | compartment | EC | gene rule | PMID
XPPTr: Xanthine phosphoribosyltransferase, reversible | Diphosphate + Xanthosine 5-phosphate <-> 5-Phospho-alpha-D-ribose 1-diphosphate + Xanthine + H+ | cytosol | - | EC042_RS00680 or EC042_RS01595 or WP_001291990.1 | -
r0502: Xanthine:NAD+ Oxidoreductase | H2O + NAD+ + Xanthine -> H+ + NADH + Urate | cytosol | - | EC042_RS01685 or (EC042_RS16460 and EC042_RS16455 and EC042_RS16450) | -
5AIZCDC: 5aizc decarboxylase | 5-amino-1-(5-phospho-D-ribosyl)imidazole-4-carboxylate + H+ -> 5-amino-1-(5-phospho-D-ribosyl)imidazole + CO2 | cytosol | - | (EC042_RS02930 and EC042_RS02935) or EC042_RS02930 or EC042_RS02935 | -
URDGLYCR: (S)-urdglyc[c]:nad[c]P+ oxidoreductase | NADP+ + (S)-Ureidoglycolate <-> H+ + NADPH + Oxalureate | cytosol | - | WP_000703886.1 or EC042_RS02905 or EC042_RS02905 or WP_000703886.1 | -
5HISAH: 5-Hydroxyisourate amidohydrolase | 5-Hydroxyisourate + H2O <-> 5-Hydroxy-2-oxo-4-ureido-2,5-dihydro-1H-imidazole-5-carboxylate + H+ | cytosol | - | WP_000126528.1 or EC042_RS05945 | -
PNSDOPRT: Purine nucleoside:orthophosphate ribosyltransferase | Nebularine + phosphate <-> Purine + Alpha-D-ribose 1-phosphate | cytosol | - | WP_000224879.1 | -